One subsystem of Path2Models BMID000000140495, a genome-scale metabolic model of Synechococcus sp. (strain ATCC 27144 / PCC 6301 / SAUG 1402/1): 62 reactions and 65 genes.
The model assigns no subsystems; reactions are grouped by the KEGG pathway of their KEGG reaction, so a group may be only a fragment of its pathway. Arrows are two-way because the pipeline did not curate directions.

- UDP + ADP ⇌ ATP + UMP(2-) in the intracellular. ATP:UMP phosphotransferase (EC 2.7.4.14, 2.7.4.22, 2.7.4.25, 2.7.4.4), encoded by syc1014_c or syc0399_d or MetaCyc_GCDQ_406_MONOMER or MetaCyc_GCDQ_1038_MONOMER.
- uracil + 5-phosphoribosyl diphosphate ⇌ diphosphate(3-) + UMP(2-) in the intracellular. UMP:diphosphate phospho-alpha-D-ribosyltransferase (EC 2.4.2.9), encoded by syc0234_c or syc2376_d or MetaCyc_GCDQ_240_MONOMER or MetaCyc_GCDQ_2432_MONOMER.
- orotate + 5-phosphoribosyl diphosphate ⇌ diphosphate(3-) + orotidine 5'-phosphate(3-) in the intracellular. Orotidine-5'-phosphate:diphosphate phospho-alpha-D-ribosyl-transferase (EC 2.4.2.10), encoded by syc1518_d or MetaCyc_GCDQ_1552_MONOMER.
- H(+) + orotidine 5'-phosphate(3-) ⇌ CO(2) + UMP(2-) in the intracellular. orotidine-5'-phosphate carboxy-lyase (UMP-forming) (EC 4.1.1.23), encoded by syc1541_d or MetaCyc_GCDQ_1581_MONOMER.
- 2 H(+) + H2O + N-carbamoyl-beta-alaninate ⇌ CO(2) + beta-alanine zwitterion + NH4(+) in the intracellular. N-Carbamoyl-beta-alanine amidohydrolase (EC 3.5.1.6), encoded by MetaCyc_GCDQ_1999_MONOMER.
- H(+) + H2O + CTP(3-) ⇌ UTP (3-) + NH4(+) in the intracellular. CTP aminohydrolase (EC 3.5.4.13), encoded by syc0813_d or syc2195_c.
- 2 H(+) + CTP(3-) + ADP + phosphate ⇌ UTP (3-) + NH4(+) + ATP in the intracellular. UTP:ammonia ligase (ADP-forming) (EC 6.3.4.2), encoded by syc2140_d.
- H(+) + H2O + cytidine ⇌ NH4(+) + uridine in the intracellular. Cytidine aminohydrolase (EC 3.5.4.5), encoded by syc1952_c or MetaCyc_GCDQ_2005_MONOMER.
- H(+) + H2O + cytosine ⇌ NH4(+) + uracil in the intracellular. Cytosine aminohydrolase (EC 3.5.4.1), encoded by syc0954_d or MetaCyc_GCDQ_978_MONOMER.
- H(+) + H2O + dCTP(3-) ⇌ NH4(+) + dUTP(3-) in the intracellular. dCTP aminohydrolase (EC 3.5.4.13, 3.5.4.14), encoded by syc0813_d or syc2195_c or MetaCyc_GCDQ_826_MONOMER or MetaCyc_GCDQ_2294_MONOMER or MetaCyc_GCDQ_2251_MONOMER.
- H(+) + ATP + dUDP ⇌ dUTP(3-) + ADP in the intracellular. ATP:dUDP phosphotransferase (EC 2.7.4.6), encoded by syc1609_d or MetaCyc_GCDQ_1652_MONOMER.
- H2O + dUTP(3-) ⇌ H(+) + diphosphate(3-) + dUMP in the intracellular. dUTP nucleotidohydrolase (EC 3.6.1.19, 3.6.1.23), encoded by syc0285_d or syc2479_d.
- H(+) + (6R)-5,10-methylenetetrahydrofolate + dUMP + NADPH ⇌ dTMP + NADP(+) + (6S)-5,6,7,8-tetrahydrofolate in the intracellular. 5,10-methylenetetrahydrofolate,NADPH:dUMP C-methyltransferase (EC 2.1.1.148), encoded by syc0504_d.
- dTDP + ADP ⇌ dTMP + ATP in the intracellular. ATP:dTMP phosphotransferase (EC 2.7.4.12, 2.7.4.9), encoded by syc1411_c or MetaCyc_GCDQ_1443_MONOMER.
- H2O + dTMP ⇌ thymidine + phosphate in the intracellular. Thymidylate 5'-phosphohydrolase (EC 3.1.3.35, 3.1.3.5), encoded by syc2030_d.
- H(+) + dTMP + ADP ⇌ ATP + thymidine in the intracellular. ATP:thymidine 5'-phosphotransferase (EC 2.7.1.21), no gene assigned.
- thymidine + phosphate ⇌ thymine + 2-deoxy-alpha-D-ribose 1-phosphate(2-) in the intracellular. thymidine:phosphate deoxy-alpha-D-ribosyltransferase (EC 2.4.2.2, 2.4.2.4), no gene assigned.
- H(+) + H2O + 5-methylcytosine ⇌ NH4(+) + thymine in the intracellular. 5-Methylcytosine aminohydrolase (EC 3.5.4.1), encoded by syc0954_d.
- H(+) + H2O + 2'-deoxycytidine ⇌ NH4(+) + 2'-deoxyuridine in the intracellular. Deoxycytidine aminohydrolase (EC 3.5.4.14, 3.5.4.5), encoded by syc1952_c or MetaCyc_GCDQ_2294_MONOMER.
- H(+) + H2O + (Z)-3-aminoacrylate ⇌ NH4(+) + 3-oxopropanoate in the intracellular. R09983 (EC 3.5.1.-), no gene assigned.
- H(+) + 3-oxopropanoate + NADPH ⇌ NADP(+) + 3-hydroxypropanoate in the intracellular. 3-hydroxypropionate:NADP+ oxidoreductase (EC 1.1.1.-, 1.1.1.298), encoded by MetaCyc_GCDQ_55_MONOMER.
- H(+) + thioredoxin disulfide + NADPH ⇌ thioredoxin + NADP(+) in the intracellular. NADPH:oxidized-thioredoxin oxidoreductase (EC 1.6.4.5, 1.8.1.9), encoded by syc0901_c or MetaCyc_GCDQ_918_MONOMER.
- H(+) + thymine + NADPH ⇌ NADP(+) + 5,6-dihydrothymine in the intracellular. 5,6-Dihydrothymine:NADP+ oxidoreductase (EC 1.3.1.2), no gene assigned.
- H2O + 5,6-dihydrothymine ⇌ H(+) + 3-ureido-isobutyrate in the intracellular. 5,6-Dihydrothymine amidohydrolase (EC 3.5.2.2), encoded by MetaCyc_GCDQ_1761_MONOMER.
- H(+) + uracil + NADPH ⇌ NADP(+) + 5,6-dihydrouracil in the intracellular. 5,6-Dihydrouracil:NADP+ oxidoreductase (EC 1.3.1.1, 1.3.1.2), no gene assigned.
- H2O + 5,6-dihydrouracil ⇌ H(+) + N-carbamoyl-beta-alaninate in the intracellular. 5,6-Dihydrouracil amidohydrolase (EC 3.5.2.2), encoded by MetaCyc_GCDQ_1761_MONOMER.
- thioredoxin + UDP ⇌ thioredoxin disulfide + H2O + dUDP in the intracellular. 2'-Deoxyuridine 5'-diphosphate:oxidized-thioredoxin 2'-oxidoreductase (EC 1.17.4.1), encoded by syc0066_d.
- dUDP + ADP ⇌ dUMP + ATP in the intracellular. ATP:dUMP phosphotransferase (EC 2.7.4.14, 2.7.4.22, 2.7.4.25, 2.7.4.4, 2.7.4.9, 2.7.4.-), encoded by syc1411_c.
- (6R)-5,10-methylenetetrahydrofolate + dUMP ⇌ dTMP + dihydrofolate(2-) in the intracellular. 5,10-Methylenetetrahydrofolate:dUMP C-methyltransferase (EC 2.1.1.45), no gene assigned.
- thioredoxin + CDP ⇌ thioredoxin disulfide + H2O + dCDP in the intracellular. 2'-Deoxycytidine diphosphate:oxidized-thioredoxin 2'-oxidoreductase (EC 1.17.4.1), encoded by syc0066_d.
- H(+) + ATP + dCDP ⇌ dCTP(3-) + ADP in the intracellular. ATP:dCDP phosphotransferase (EC 2.7.4.6), encoded by syc1609_d or MetaCyc_GCDQ_1652_MONOMER.
- diphosphate(3-) + DNA ⇌ dCTP(3-) + DNA in the intracellular. Deoxycytidine triphosphate:DNA deoxynucleotidyltransferase (DNA-directed) (EC 2.7.7.7), encoded by syc0630_c or syc0952_d or syc1111_c or syc1262_c or syc1317_d or syc1410_c or syc1496_c or syc1898_d.
- diphosphate(3-) + DNA ⇌ dTTP(3-) + DNA in the intracellular. deoxythymidine triphosphate:DNA deoxynucleotidyltransferase (DNA-directed) (EC 2.7.7.7), encoded by syc0630_c or syc0952_d or syc1111_c or syc1262_c or syc1317_d or syc1410_c or syc1496_c or syc1898_d.
- H(+) + dTDP + ATP ⇌ dTTP(3-) + ADP in the intracellular. ATP:dTDP phosphotransferase (EC 2.7.4.6), encoded by syc1609_d or MetaCyc_GCDQ_1652_MONOMER.
- dCDP + ADP ⇌ dCMP(2-) + ATP in the intracellular. ATP:dCMP phosphotransferase (EC 2.7.4.14, 2.7.4.25, 2.7.4.-), encoded by syc0399_d or MetaCyc_GCDQ_406_MONOMER.
- H2O + dCMP(2-) ⇌ 2'-deoxycytidine + phosphate in the intracellular. 2'-Deoxycytidine 5'-monophosphate phosphohydrolase (EC 3.1.3.-, 3.1.3.5), encoded by syc2030_d.
- H2O + dCDP ⇌ H(+) + dCMP(2-) + phosphate in the intracellular. dCDP nucleotidohydrolase (EC 3.6.1.12, 3.6.1.15, 3.6.1.19, 3.6.1.6, 3.6.1.9), encoded by syc0399_d.
- diphosphate(3-) + A 3'-phosphopolynucleotide ⇌ UTP (3-) + A 3'-phosphopolynucleotide in the intracellular. UTP:RNA uridylyltransferase (EC 2.7.7.48, 2.7.7.52, 2.7.7.6), encoded by syc1888_d or syc2381_c or syc2507_d or syc2508_d or syc2509_d.
- UDP + A 3'-phosphopolynucleotide ⇌ A 3'-phosphopolynucleotide + phosphate in the intracellular. polyribonucleotide:phosphate uridylyltransferase (EC 2.7.7.8), encoded by syc1666_d.
- A 3'-phosphopolynucleotide + CTP(3-) ⇌ diphosphate(3-) + A 3'-phosphopolynucleotide in the intracellular. CTP:RNA cytidylyltransferase (DNA-directed) (EC 2.7.7.48, 2.7.7.6), encoded by syc1888_d or syc2381_c or syc2507_d or syc2508_d or syc2509_d.
- CDP + A 3'-phosphopolynucleotide ⇌ A 3'-phosphopolynucleotide + phosphate in the intracellular. polyribonucleotide:phosphate cytidylyltransferase (EC 2.7.7.8), encoded by syc1666_d.
- H(+) + diphosphate(3-) + UMP(2-) ⇌ UTP (3-) + H2O in the intracellular. Uridine triphosphate pyrophosphohydrolase (EC 3.1.3.31, 3.1.4.1, 3.6.1.19, 3.6.1.23, 3.6.1.8, 3.6.1.9), encoded by syc0285_d or syc2479_d.
- H(+) + UDP + ATP ⇌ UTP (3-) + ADP in the intracellular. ATP:UDP phosphotransferase (EC 2.7.4.6), encoded by syc1609_d or MetaCyc_GCDQ_1652_MONOMER.
- 2 H(+) + CTP(3-) + ADP + L-glutamate + phosphate ⇌ UTP (3-) + H2O + ATP + L-glutamine zwitterion in the intracellular. UTP:L-glutamine amido-ligase (ADP-forming) (EC 6.3.4.2), encoded by syc2140_d or MetaCyc_GCDQ_2195_MONOMER.
- H2O + 2 ATP + L-glutamine zwitterion + bicarbonate ⇌ 2 H(+) + carbamoyl phosphate(2-) + 2 ADP + L-glutamate + phosphate in the intracellular. hydrogen-carbonate:L-glutamine amido-ligase (ADP-forming, carbamate-phosphorylating) (EC 6.3.5.5), encoded by syc0819_c or syc1970_d or MetaCyc_GCDQ_834_MONOMER or MetaCyc_GCDQ_2023_MONOMER.
- H(+) + N-carbamoyl-L-aspartate(2-) + phosphate ⇌ carbamoyl phosphate(2-) + L-aspartate(1-) in the intracellular. carbamoyl-phosphate:L-aspartate carbamoyltransferase (EC 2.1.3.2), encoded by syc0859_c or MetaCyc_GCDQ_875_MONOMER.
- uridine + phosphate ⇌ uracil + alpha-D-ribose 1-phosphate(2-) in the intracellular. Uridine:phosphate alpha-D-ribosyltransferase (EC 2.4.2.2, 2.4.2.3), no gene assigned.
- H(+) + (Z)-3-ureidoacrylate peracid + flavin mononucleotide ⇌ uracil + FMNH2 + dioxygen in the intracellular. uracil,FMNH2:oxygen oxidoreductase (uracil hydroxylating, ring-opening) (EC 1.14.99.46), no gene assigned.
- H2O + UMP(2-) ⇌ uridine + phosphate in the intracellular. Uridine 5'-monophosphate phosphohydrolase (EC 3.1.3.1, 3.1.3.2, 3.1.3.25, 3.1.3.31, 3.1.3.5, 3.1.4.16), encoded by syc2030_d.
- H(+) + uridine + GTP ⇌ H(+) + GDP(2-) + UMP(2-) in the intracellular. GTP:uridine 5'-phosphotransferase (EC 2.7.1.48), no gene assigned.
- H(+) + cytidine + GTP ⇌ H(+) + GDP(2-) + CMP in the intracellular. GTP:cytidine 5'-phosphotransferase (EC 2.7.1.-, 2.7.1.48), no gene assigned.
- H(+) + ADP + UMP(2-) ⇌ uridine + ATP in the intracellular. ATP:uridine 5'-phosphotransferase (EC 2.7.1.48), no gene assigned.
- orotate + succinate(2-) ⇌ (S)-dihydroorotate + fumarate(2-) in the intracellular. (S)-dihydroorotate:fumarate oxidoreductase (EC 1.3.98.1), encoded by syc1222_c or syc1720_c or MetaCyc_GCDQ_1250_MONOMER or MetaCyc_GCDQ_1766_MONOMER.
- H2O + (S)-dihydroorotate ⇌ H(+) + N-carbamoyl-L-aspartate(2-) in the intracellular. (S)-dihydroorotate amidohydrolase (EC 3.5.2.3), encoded by syc1031_c or syc1033_c or MetaCyc_GCDQ_1055_MONOMER or MetaCyc_GCDQ_1057_MONOMER.
- orotate + a quinol ⇌ a quinone + (S)-dihydroorotate in the intracellular. (S)-dihydroorotate:quinone oxidoreductase (EC 1.3.5.2), encoded by syc1222_c or syc1720_c.
- H(+) + NADH(2-) + orotate ⇌ (S)-dihydroorotate + NAD(+) in the intracellular. (S)-dihydroorotate:NAD+ oxidoreductase (EC 1.3.1.14, 1.3.3.2, 1.3.99.11), encoded by syc1222_c or syc1720_c or MetaCyc_GCDQ_1250_MONOMER or MetaCyc_GCDQ_1766_MONOMER.
- H2O + (Z)-3-ureidoacrylate + NAD(+) ⇌ NADH(2-) + (Z)-3-ureidoacrylate peracid in the intracellular. R09981, no gene assigned.
- H2O + (Z)-3-ureidoacrylate peracid ⇌ H(+) + (Z)-3-aminoperacrylic acid + carbamate in the intracellular. (Z)-3-ureidoacrylate-peracid amidohydrolase (EC 3.5.1.-, 3.5.1.110), no gene assigned.
- H(+) + CDP + ATP ⇌ CTP(3-) + ADP in the intracellular. ATP:CDP phosphotransferase (EC 2.7.4.3, 2.7.4.6), encoded by syc1609_d or MetaCyc_GCDQ_1652_MONOMER.
- CDP + ADP ⇌ ATP + CMP in the intracellular. ATP:CMP phosphotransferase (EC 2.7.4.14, 2.7.4.25, 2.7.4.3), encoded by syc0399_d or MetaCyc_GCDQ_406_MONOMER.
- H2O + CMP ⇌ cytidine + phosphate in the intracellular. Cytidine-5'-monophosphate phosphohydrolase (EC 3.1.3.1, 3.1.3.2, 3.1.3.5), encoded by syc2030_d.
- H(+) + CMP + ADP ⇌ ATP + cytidine in the intracellular. ATP:cytidine 5'-phosphotransferase (EC 2.7.1.-, 2.7.1.48, 2.7.1.76), no gene assigned.

Genes: syc0066_d, syc1014_c, syc0399_d, MetaCyc_GCDQ_406_MONOMER, MetaCyc_GCDQ_1038_MONOMER, syc0504_d, syc0819_c, syc1970_d, MetaCyc_GCDQ_834_MONOMER, MetaCyc_GCDQ_2023_MONOMER, syc0859_c, MetaCyc_GCDQ_875_MONOMER, syc1031_c, syc1033_c, MetaCyc_GCDQ_1055_MONOMER, MetaCyc_GCDQ_1057_MONOMER, syc1222_c, syc1720_c, MetaCyc_GCDQ_1250_MONOMER, MetaCyc_GCDQ_1766_MONOMER, syc1518_d, MetaCyc_GCDQ_1552_MONOMER, syc1666_d, syc1888_d, syc2381_c, syc2507_d, syc2508_d, syc2509_d, syc1609_d, MetaCyc_GCDQ_1652_MONOMER, syc0813_d, syc2195_c, syc2140_d, MetaCyc_GCDQ_2195_MONOMER, syc0234_c, syc2376_d, MetaCyc_GCDQ_240_MONOMER, MetaCyc_GCDQ_2432_MONOMER, syc2030_d, syc1952_c, MetaCyc_GCDQ_2005_MONOMER, syc0954_d, MetaCyc_GCDQ_978_MONOMER, syc0901_c, MetaCyc_GCDQ_918_MONOMER, MetaCyc_GCDQ_826_MONOMER, MetaCyc_GCDQ_2294_MONOMER, MetaCyc_GCDQ_2251_MONOMER, syc0630_c, syc0952_d, syc1111_c, syc1262_c, syc1317_d, syc1410_c, syc1496_c, syc1898_d, syc1411_c, MetaCyc_GCDQ_1443_MONOMER, syc1541_d, MetaCyc_GCDQ_1581_MONOMER, syc0285_d, syc2479_d, MetaCyc_GCDQ_1761_MONOMER, MetaCyc_GCDQ_1999_MONOMER, MetaCyc_GCDQ_55_MONOMER

Subsystem: Pyrimidine metabolism